Path2Models BMID000000141327: Purine metabolism
Organism: Enterobacter aerogenes (strain ATCC 13048 / DSM 30053 / JCM 1235 / KCTC 2190 / NBRC 13534 / NCIMB 10102 / NCTC 10006)
110 reactions and 156 genes.
The model assigns no subsystems; reactions are grouped by the KEGG pathway of their KEGG reaction, so a group may be only a fragment of its pathway. Arrows are two-way because the pipeline did not curate directions.

- pyruvate + ATP <-> H(+) + ADP + phosphoenolpyruvate in the intracellular. ATP:pyruvate 2-O-phosphotransferase (EC 2.7.1.40), encoded by EAE_17165 or EAE_22820 or EAE_00725 or EAE_17080 or MetaCyc_GHNA_3500_MONOMER or MetaCyc_GHNA_4622_MONOMER.
- H(+) + pyruvate + GTP <-> H(+) + GDP(2-) + phosphoenolpyruvate in the intracellular. GTP:pyruvate 2-O-phosphotransferase (EC 2.7.1.40), encoded by EAE_17165 or EAE_22820 or EAE_00725.
- thioredoxin + GDP(2-) <-> thioredoxin disulfide + H2O + dGDP in the intracellular. 2'-Deoxyguanosine 5'-diphosphate:oxidized-thioredoxin 2'-oxidoreductase (EC 1.17.4.1), encoded by EAE_01425 or EAE_01430 or EAE_24240 or EAE_24245.
- dGDP + ADP <-> ATP + dGMP(2-) in the intracellular. ATP:dGMP phosphotransferase (EC 2.7.4.12, 2.7.4.8), encoded by EAE_06435.
- H2O + dGMP(2-) <-> 2'-deoxyguanosine + phosphate in the intracellular. 2'-Deoxyguanosine 5'-monophosphate phosphohydrolase (EC 3.1.3.2, 3.1.3.31, 3.1.3.5, 3.1.3.6, 3.6.1.11), encoded by EAE_01860 or EAE_09950 or EAE_10550 or EAE_13035 or EAE_18920 or EAE_24445.
- guanine + 2-deoxy-alpha-D-ribose 1-phosphate(2-) <-> 2'-deoxyguanosine + phosphate in the intracellular. Deoxyguanosine:orthophosphate ribosyltransferase (EC 2.4.2.1, 2.4.2.4), encoded by EAE_10595 or MetaCyc_GHNA_2165_MONOMER.
- H2O + dGTP(3-) <-> H(+) + triphosphate(4-) + 2'-deoxyguanosine in the intracellular. dGTP triphosphohydrolase (EC 3.1.5.1), encoded by EAE_11600 or MetaCyc_GHNA_2364_MONOMER.
- H(+) + dGMP(2-) + ADP <-> ATP + 2'-deoxyguanosine in the intracellular. ATP:deoxyguanosine 5'-phosphotransferase (EC 2.7.1.113, 2.7.1.74), encoded by EAE_01860 or EAE_09950 or EAE_10550 or EAE_13035 or EAE_18920 or EAE_24445.
- H2O + dGTP(3-) <-> H(+) + diphosphate(3-) + dGMP(2-) in the intracellular. 2'-Deoxyguanosine 5'-triphosphate diphosphohydrolase (EC 3.5.4.25, 3.6.1.-, 3.6.1.19, 3.6.1.23, 3.6.1.55, 3.6.1.56), encoded by EAE_03155.
- H2O + L-glutamine zwitterion + 5-phosphoribosyl diphosphate <-> diphosphate(3-) + 5-phosphonato-D-ribosylaminium(1-) + L-glutamate in the intracellular. 5-phosphoribosylamine:diphosphate phospho-alpha-D-ribosyltransferase (glutamate-amidating) (EC 2.4.2.14), encoded by EAE_24560 or MetaCyc_GHNA_4973_MONOMER.
- H2O + 5'-xanthylate(2-) + ATP + L-glutamine zwitterion <-> 2 H(+) + diphosphate(3-) + GMP(3-) + AMP + L-glutamate in the intracellular. Xanthosine-5'-phosphate:L-glutamine amido-ligase (AMP-forming) (EC 6.3.4.1, 6.3.5.2), encoded by EAE_00395 or EAE_00660 or MetaCyc_GHNA_83_MONOMER or MetaCyc_GHNA_136_MONOMER.
- H2O + ATP + L-glutamine zwitterion + N(2)-formyl-N(1)-(5-phospho-D-ribosyl)glycinamide(2-) <-> H(+) + 2-(Formamido)-N1-(5-prime-phosphoribosyl)acetamidine + ADP + L-glutamate + phosphate in the intracellular. 5'-Phosphoribosylformylglycinamide:L-glutamine amido-ligase (ADP-forming) (EC 6.3.5.3), encoded by EAE_00860 or MetaCyc_GHNA_176_MONOMER.
- H(+) + ATP + 2-(Formamido)-N1-(5-prime-phosphoribosyl)acetamidine <-> H(+) + 5-amino-1-(5-phosphonato-D-ribosyl)imidazol-3-ium + ADP + phosphate in the intracellular. 2-(Formamido)-N1-(5-phosphoribosyl)acetamidine cyclo-ligase (ADP-forming) (EC 6.3.3.1), encoded by EAE_00590 or MetaCyc_GHNA_122_MONOMER.
- 2 H(+) + 5-carboxylatoamino-1-(5-O-phosphonato-D-ribosyl)imidazole(3-) + ADP + phosphate <-> ATP + 5-amino-1-(5-phosphonato-D-ribosyl)imidazol-3-ium + bicarbonate in the intracellular. 5-amino-1-(5-phospho-D-ribosyl)imidazole:carbon-dioxide ligase (ADP-forming) (EC 6.3.4.18), encoded by EAE_13115 or MetaCyc_GHNA_2675_MONOMER.
- 2 H(+) + 5-amino-1-(5-phosphonato-D-ribosyl)imidazole-4-carboxylate <-> CO(2) + 5-amino-1-(5-phosphonato-D-ribosyl)imidazol-3-ium in the intracellular. 1-(5-phospho-D-ribosyl)-5-amino-4-imidazolecarboxylate carboxy-lyase (EC 4.1.1.21), encoded by MetaCyc_GHNA_2676_MONOMER or MetaCyc_GHNA_2675_MONOMER.
- 2 H(+) + H2O + allantoate <-> CO(2) + NH4(+) + (S)-2-ureidoglycine in the intracellular. allantoate amidinohydrolase (decarboxylating) (EC 3.5.3.9), encoded by EAE_19120 or MetaCyc_GHNA_3890_MONOMER.
- H2O + (S)-2-ureidoglycine <-> NH4(+) + (-)-ureidoglycolate in the intracellular. Ureidoglycine aminohydrolase (EC 3.5.3.-, 3.5.3.9), no gene assigned.
- H(+) + H2O + 2'-deoxyadenosine <-> NH4(+) + 2'-deoxyinosine in the intracellular. Deoxyadenosine aminohydrolase (EC 3.5.4.17, 3.5.4.4), encoded by EAE_17980 or MetaCyc_GHNA_3664_MONOMER.
- hypoxanthine + 2-deoxy-alpha-D-ribose 1-phosphate(2-) <-> phosphate + 2'-deoxyinosine in the intracellular. Deoxyinosine:orthophosphate ribosyltransferase (EC 2.4.2.1, 2.4.2.4), encoded by EAE_10595 or MetaCyc_GHNA_2165_MONOMER.
- H(+) + H2O + adenosine <-> NH4(+) + inosine in the intracellular. Adenosine aminohydrolase (EC 3.5.4.4), encoded by EAE_17980 or MetaCyc_GHNA_3664_MONOMER.
- H(+) + IMP(2-) + ADP <-> ATP + inosine in the intracellular. ATP:inosine 5'-phosphotransferase (EC 2.7.1.73), encoded by EAE_13020 or MetaCyc_GHNA_2656_MONOMER.
- inosine + phosphate <-> IMP(2-) + H2O in the intracellular. Inosine 5'-monophosphate phosphohydrolase (EC 3.1.3.1, 3.1.3.31, 3.1.3.5), encoded by EAE_01860 or EAE_09950 or EAE_10550 or EAE_13035 or EAE_18920 or EAE_24445 or MetaCyc_GHNA_2029_MONOMER or MetaCyc_GHNA_4950_MONOMER.
- H(+) + IMP(2-) + L-aspartate(1-) + GTP <-> 2 H(+) + GDP(2-) + N(6)-(1,2-dicarboxylatoethyl)-AMP(4-) + phosphate in the intracellular. IMP:L-aspartate ligase (GDP-forming) (EC 6.3.4.4), encoded by EAE_09345 or MetaCyc_GHNA_1909_MONOMER.
- AMP + fumarate(2-) <-> N(6)-(1,2-dicarboxylatoethyl)-AMP(4-) in the intracellular. N6-(1,2-dicarboxyethyl)AMP AMP-lyase (fumarate-forming) (EC 4.3.2.2), encoded by EAE_16565 or MetaCyc_GHNA_3378_MONOMER.
- H(+) + GMP(3-) + ATP <-> GDP(2-) + ADP in the intracellular. ATP:GMP phosphotransferase (EC 2.7.4.8), encoded by EAE_06435 or MetaCyc_GHNA_1300_MONOMER.
- H(+) + guanosine 3',5'-bis(diphosphate) + H2O <-> diphosphate(3-) + GDP(2-) in the intracellular. guanosine-3',5'-bis(diphosphate) 3'-diphosphohydrolase (EC 3.1.7.2), encoded by EAE_06445 or MetaCyc_GHNA_1302_MONOMER.
- A 3'-phosphopolynucleotide + phosphate <-> GDP(2-) + A 3'-phosphopolynucleotide in the intracellular. polyribonucleotide:phosphate guanylyltransferase (EC 2.7.7.8), encoded by EAE_04255.
- A 3'-phosphopolynucleotide + phosphate <-> A 3'-phosphopolynucleotide + ADP in the intracellular. polyribonucleotide:phosphate adenylyltransferase (EC 2.7.7.8), encoded by EAE_04255.
- ATP + A 3'-phosphopolynucleotide <-> diphosphate(3-) + A 3'-phosphopolynucleotide in the intracellular. ATP:polynucleotide adenylyltransferase (EC 2.7.7.19, 2.7.7.48, 2.7.7.6), encoded by EAE_04830 or EAE_06440 or EAE_08125 or EAE_08130.
- A 3'-phosphopolynucleotide + GTP <-> diphosphate(3-) + A 3'-phosphopolynucleotide in the intracellular. GTP:RNA guanylyltransferase (DNA-directed) (EC 2.7.7.48, 2.7.7.6), encoded by EAE_04830 or EAE_06440 or EAE_08125 or EAE_08130.
- ATP <-> diphosphate(3-) + 3',5'-cyclic AMP(1-) in the intracellular. ATP diphosphate-lyase (cyclizing; 3',5'-cyclic-AMP-forming) (EC 4.6.1.1), encoded by EAE_07870 or MetaCyc_GHNA_741_MONOMER or MetaCyc_GHNA_1603_MONOMER.
- H2O + 3',5'-cyclic AMP(1-) <-> H(+) + AMP in the intracellular. adenosine 3',5'-phosphate 5'-nucleotidohydrolase (EC 3.1.4.17, 3.1.4.53), encoded by MetaCyc_GHNA_729_MONOMER.
- diphosphate(3-) + DNA <-> dATP + DNA in the intracellular. Deoxyadenosine 5'-triphosphate:DNA deoxynucleotidyltransferase (DNA-directed) (EC 2.7.7.7), encoded by EAE_07030 or EAE_07315 or EAE_09760 or EAE_10540 or EAE_11715 or EAE_11850 or EAE_12990 or EAE_13885 or EAE_16405 or EAE_22770.
- thioredoxin + ATP <-> thioredoxin disulfide + H2O + dATP in the intracellular. 2'-Deoxyadenosine 5'-triphosphate:oxydized-thioredoxin 2'-oxidoreductase (EC 1.17.4.2), encoded by EAE_09665.
- ATP + dADP <-> dATP + ADP in the intracellular. ATP:dADP phosphotransferase (EC 2.7.4.6), encoded by EAE_00725 or EAE_17165 or EAE_22820 or MetaCyc_GHNA_149_MONOMER.
- pyruvate + dATP <-> H(+) + dADP + phosphoenolpyruvate in the intracellular. dATP:pyruvate 2-O-phosphotransferase (EC 2.7.1.40), encoded by EAE_17165 or EAE_22820 or EAE_00725.
- thioredoxin + ADP <-> thioredoxin disulfide + H2O + dADP in the intracellular. 2'-Deoxyadenosine 5'-diphosphate:oxidized-thioredoxin 2'-oxidoreductase (EC 1.17.4.1), encoded by EAE_01425 or EAE_01430 or EAE_24240 or EAE_24245 or MetaCyc_GHNA_291_MONOMER or MetaCyc_GHNA_292_MONOMER or MetaCyc_GHNA_4909_MONOMER or MetaCyc_GHNA_4910_MONOMER.
- dADP + ADP <-> ATP + dAMP in the intracellular. ATP:dAMP phosphotransferase (EC 2.7.4.11, 2.7.4.3), encoded by EAE_13010.
- H2O + dAMP <-> 2'-deoxyadenosine + phosphate in the intracellular. 2'-Deoxyadenosine 5'-monophosphate phosphohydrolase (EC 3.1.3.5), encoded by EAE_01860 or EAE_09950 or EAE_10550 or EAE_13035 or EAE_18920 or EAE_24445.
- adenine + 2-deoxy-alpha-D-ribose 1-phosphate(2-) <-> 2'-deoxyadenosine + phosphate in the intracellular. Deoxyadenosine:orthophosphate ribosyltransferase (EC 2.4.2.1, 2.4.2.4), encoded by EAE_10595 or MetaCyc_GHNA_2165_MONOMER.
- H(+) + dAMP + ADP <-> ATP + 2'-deoxyadenosine in the intracellular. ATP:deoxyadenosine 5'-phosphotransferase (EC 2.7.1.74, 2.7.1.76), encoded by EAE_01860 or EAE_09950 or EAE_10550 or EAE_13035 or EAE_18920 or EAE_24445.
- thioredoxin + GTP <-> thioredoxin disulfide + H2O + dGTP(3-) in the intracellular. 2'-Deoxyguanosine 5'-triphosphate:oxydized-thioredoxin 2'-oxidoreductase (EC 1.17.4.2), encoded by EAE_09665.
- H(+) + ATP + dGDP <-> dGTP(3-) + ADP in the intracellular. ATP:dGDP phosphotransferase (EC 2.7.4.6), encoded by EAE_00725 or EAE_17165 or EAE_22820 or MetaCyc_GHNA_149_MONOMER.
- diphosphate(3-) + DNA <-> dGTP(3-) + DNA in the intracellular. Deoxyguanosine 5'-triphosphate:DNA deoxynucleotidyltransferase (DNA-directed) (EC 2.7.7.7), encoded by EAE_07030 or EAE_07315 or EAE_09760 or EAE_10540 or EAE_11715 or EAE_11850 or EAE_12990 or EAE_13885 or EAE_16405 or EAE_22770.
- pyruvate + dGTP(3-) <-> H(+) + dGDP + phosphoenolpyruvate in the intracellular. dGTP:pyruvate 2-O-phosphotransferase (EC 2.7.1.40), encoded by EAE_17165 or EAE_22820 or EAE_00725.
- adenine + 5-phosphoribosyl diphosphate <-> diphosphate(3-) + AMP in the intracellular. AMP:diphosphate phospho-D-ribosyltransferase (EC 2.4.2.7, 2.4.2.8), encoded by EAE_12985 or MetaCyc_GHNA_2649_MONOMER.
- 2 H(+) + diphosphate(3-) + GMP(3-) + AMP <-> NH4(+) + 5'-xanthylate(2-) + ATP in the intracellular. Xanthosine-5'-phosphate:ammonia ligase (AMP-forming) (EC 6.3.4.1, 6.3.5.2), encoded by EAE_00395 or EAE_00660 or MetaCyc_GHNA_136_MONOMER.
- H(+) + adenine + H2O <-> NH4(+) + hypoxanthine in the intracellular. Adenine aminohydrolase (EC 3.5.4.2), encoded by EAE_23725 or MetaCyc_GHNA_4807_MONOMER.
- hypoxanthine + 5-phosphoribosyl diphosphate <-> diphosphate(3-) + IMP(2-) in the intracellular. IMP:diphosphate phospho-D-ribosyltransferase (EC 2.4.2.8), encoded by EAE_11455 or MetaCyc_GHNA_2335_MONOMER.
- 2 H(+) + GMP(3-) + NADPH <-> IMP(2-) + NH4(+) + NADP(+) in the intracellular. inosine-5'-phosphate:NADP+ oxidoreductase (aminating) (EC 1.6.6.8, 1.7.1.7), encoded by EAE_11325 or MetaCyc_GHNA_2309_MONOMER.
- H(+) + NADH(2-) + 5'-xanthylate(2-) <-> IMP(2-) + H2O + NAD(+) in the intracellular. IMP:NAD+ oxidoreductase (EC 1.1.1.205), encoded by EAE_00665 or MetaCyc_GHNA_137_MONOMER.
- H2O + ITP(3-) <-> H(+) + diphosphate(3-) + IMP(2-) in the intracellular. Inosine 5'-triphosphate pyrophosphohydrolase (EC 3.6.1.-, 3.6.1.19, 3.6.1.8), encoded by EAE_01960 or EAE_03155.
- IMP(2-) + H2O <-> 5-formamido-1-(5-phospho-D-ribosyl)imidazole-4-carboxamide(2-) in the intracellular. IMP 1,2-hydrolase (decyclizing) (EC 2.1.2.3, 3.5.4.10), encoded by EAE_08240 or MetaCyc_GHNA_1686_MONOMER.
- 10-formyltetrahydrofolate(2-) + 5-amino-1-(5-phospho-D-ribosyl)imidazole-4-carboxamide(2-) <-> 5-formamido-1-(5-phospho-D-ribosyl)imidazole-4-carboxamide(2-) + (6S)-5,6,7,8-tetrahydrofolate in the intracellular. 10-Formyltetrahydrofolate:5'-phosphoribosyl-5-amino-4-imidazolecarboxamide formyltransferase (EC 2.1.2.3), encoded by EAE_08240 or EAE_00595 or EAE_22795 or MetaCyc_GHNA_1686_MONOMER.
- ATP + 5-amino-1-(5-phospho-D-ribosyl)imidazole-4-carboxamide(2-) + formate <-> 5-formamido-1-(5-phospho-D-ribosyl)imidazole-4-carboxamide(2-) + ADP + phosphate in the intracellular. 5-formaminoimidazole-4-carboxamide-1-beta-D-ribofuranosyl 5'-monophosphate synthetase (EC 6.3.4.-), encoded by EAE_08240.
- H(+) + N(2)-formyl-N(1)-(5-phospho-D-ribosyl)glycinamide(2-) + (6S)-5,6,7,8-tetrahydrofolate <-> 10-formyltetrahydrofolate(2-) + N(1)-(5-phospho-D-ribosyl)glycinamide(1-) in the intracellular. 10-Formyltetrahydrofolate:5'-phosphoribosylglycinamide formyltransferase (EC 2.1.2.2), encoded by EAE_00595 or EAE_22795 or EAE_08240 or MetaCyc_GHNA_123_MONOMER.
- H(+) + N(1)-(5-phospho-D-ribosyl)glycinamide(1-) + ADP + phosphate <-> glycine + ATP + 5-phosphonato-D-ribosylaminium(1-) in the intracellular. 5-Phospho-D-ribosylamine:glycine ligase (ADP-forming) (EC 6.3.4.13), encoded by EAE_08235 or MetaCyc_GHNA_1685_MONOMER.
- hypoxanthine + D-ribose 5-phosphate <-> IMP(2-) + H2O in the intracellular. 5'-Inosinate phosphoribohydrolase (EC 3.2.2.12), encoded by EAE_11455.
- 9H-xanthine + 5-phosphoribosyl diphosphate <-> diphosphate(3-) + 5'-xanthylate(2-) in the intracellular. XMP:pyrophosphate phosphoribosyltransferase (EC 2.4.2.22, 2.4.2.8), encoded by EAE_11455 or EAE_11950 or MetaCyc_GHNA_2441_MONOMER.
- guanine + 5-phosphoribosyl diphosphate <-> diphosphate(3-) + GMP(3-) in the intracellular. GMP:diphosphate 5-phospho-alpha-D-ribosyltransferase (EC 2.4.2.22, 2.4.2.7, 2.4.2.8), encoded by EAE_11455 or EAE_11950 or EAE_12985 or MetaCyc_GHNA_2335_MONOMER.
- guanosine + phosphate <-> GMP(3-) + H2O in the intracellular. Guanosine 5'-monophosphate phosphohydrolase (EC 3.1.3.1, 3.1.3.2, 3.1.3.25, 3.1.3.31, 3.1.3.5, 3.1.3.6, 3.6.1.11), encoded by EAE_01860 or EAE_09950 or EAE_10550 or EAE_13035 or EAE_18920 or EAE_24445 or MetaCyc_GHNA_2029_MONOMER or MetaCyc_GHNA_4950_MONOMER.
- H(+) + GMP(3-) + ADP <-> ATP + guanosine in the intracellular. ATP:guanosine 5'-phosphotransferase (EC 2.7.1.73), encoded by EAE_13020 or MetaCyc_GHNA_2656_MONOMER.
- guanine + alpha-D-ribose 1-phosphate(2-) <-> guanosine + phosphate in the intracellular. guanosine:phosphate alpha-D-ribosyltransferase (EC 2.4.2.1, 2.4.2.15), encoded by EAE_10595.
- H2O + GTP <-> H(+) + diphosphate(3-) + GMP(3-) in the intracellular. GTP diphosphohydrolase (diphosphate-forming) (EC 3.5.4.25, 3.6.1.19, 3.6.1.55, 3.6.1.8, 3.6.1.9), encoded by EAE_01960 or EAE_03155.
- H(+) + ATP + sulfate <-> diphosphate(3-) + adenosine 5'-phosphosulfate in the intracellular. ATP:sulfate adenylyltransferase (EC 2.7.7.4), encoded by EAE_01895 or EAE_01900 or MetaCyc_GHNA_389_MONOMER or MetaCyc_GHNA_390_MONOMER.
- H(+) + 3'-phosphoadenosine-5'-phosphosulfate + ADP <-> adenosine 5'-phosphosulfate + ATP in the intracellular. ATP:adenylylsulfate 3'-phosphotransferase (EC 2.7.1.25), encoded by EAE_01890 or EAE_09515 or MetaCyc_GHNA_388_MONOMER.
- H(+) + diphosphate(3-) + 5'-xanthylate(2-) <-> XTP(3-) + H2O in the intracellular. XTP pyrophosphohydrolase (EC 3.6.1.-, 3.6.1.19), encoded by EAE_03155 or MetaCyc_GHNA_645_MONOMER.
- H2O + ATP <-> H(+) + diphosphate(3-) + AMP in the intracellular. ATP diphosphohydrolase (diphosphate-forming) (EC 3.6.1.8, 6.5.1.1, 6.5.1.3), encoded by EAE_01960.
- dITP + H2O <-> H(+) + diphosphate(3-) + dIMP in the intracellular. 2'-Deoxyinosine-5'-triphosphate pyrophosphohydrolase (EC 3.6.1.-, 3.6.1.19), encoded by EAE_03155 or MetaCyc_GHNA_645_MONOMER.
- diphosphate(3-) + 3',5'-cyclic GMP(1-) <-> GTP in the intracellular. GTP diphosphate-lyase (cyclizing; 3',5'-cyclic-GMP-forming) (EC 4.6.1.1, 4.6.1.2), encoded by EAE_07870.
- 5-phosphoribosyl diphosphate + 5-amino-4-imidazolecarboxyamide <-> diphosphate(3-) + 5-amino-1-(5-phospho-D-ribosyl)imidazole-4-carboxamide(2-) in the intracellular. 1-(5'-Phosphoribosyl)-5-amino-4-imidazolecarboxamide:pyrophosphate phosphoribosyltransferase (EC 2.4.2.7), encoded by EAE_12985.
- (2S)-2-[5-amino-1-(5-O-phosphonato-beta-D-ribosyl)imidazole-4-carboxamido]succinate <-> 5-amino-1-(5-phospho-D-ribosyl)imidazole-4-carboxamide(2-) + fumarate(2-) in the intracellular. 1-(5'-Phosphoribosyl)-5-amino-4-(N-succinocarboxamide)-imidazole AMP-lyase (EC 4.3.2.2), encoded by EAE_16565 or MetaCyc_GHNA_3378_MONOMER.
- H2O + 5'-xanthylate(2-) <-> xanthosine + phosphate in the intracellular. Xanthosine 5'-phosphate phosphohydrolase (EC 3.1.3.5), encoded by EAE_01860 or EAE_09950 or EAE_10550 or EAE_13035 or EAE_18920 or EAE_24445 or MetaCyc_GHNA_2029_MONOMER or MetaCyc_GHNA_4950_MONOMER.
- 9H-xanthine + alpha-D-ribose 1-phosphate(2-) <-> xanthosine + phosphate in the intracellular. Xanthosine:orthophosphate ribosyltransferase (EC 2.4.2.-, 2.4.2.1), encoded by EAE_10595 or MetaCyc_GHNA_2165_MONOMER.
- H(+) + NADH(2-) + dioxygen + 7,9-dihydro-1H-purine-2,6,8(3H)-trione <-> 5-hydroxyisouric acid + H2O + NAD(+) in the intracellular. urate,NADH:oxygen oxidoreductase (5-hydroxyisourate forming) (EC 1.14.13.113), encoded by EAE_19215.
- H(+) + 5-hydroxy-2-oxo-4-ureido-2,5-dihydro-1H-imidazole-5-carboxylate <-> 5-hydroxyisouric acid + H2O in the intracellular. 5-hydroxyisourate amidohydrolase (EC 3.5.2.17), encoded by EAE_19200 or MetaCyc_GHNA_3906_MONOMER.
- H2O + dioxygen + 7,9-dihydro-1H-purine-2,6,8(3H)-trione <-> 5-hydroxyisouric acid + hydrogen peroxide in the intracellular. Urate:oxygen oxidoreductase (EC 1.7.3.3), encoded by EAE_19215.
- H2O + hypoxanthine + NAD(+) <-> H(+) + NADH(2-) + 9H-xanthine in the intracellular. hypoxanthine:NAD+ oxidoreductase (EC 1.1.1.204, 1.17.1.4), encoded by MetaCyc_GHNA_3911_MONOMER.
- H(+) + H2O + guanine <-> NH4(+) + 9H-xanthine in the intracellular. Guanine aminohydrolase (EC 3.5.4.3), encoded by EAE_19195 or MetaCyc_GHNA_3905_MONOMER.
- 2 H(+) + carbamoyl phosphate(2-) + ADP <-> CO(2) + NH4(+) + ATP in the intracellular. ATP:carbamate phosphotransferase (EC 2.7.2.2), encoded by EAE_13270 or EAE_17680 or MetaCyc_GHNA_2707_MONOMER or MetaCyc_GHNA_3601_MONOMER.
- H(+) + 5-hydroxy-2-oxo-4-ureido-2,5-dihydro-1H-imidazole-5-carboxylate <-> CO(2) + Allantoin in the intracellular. 2-oxo-4-hydroxy-4-carboxy-5-ureidoimidazoline decarboxylase (EC 4.1.1.-, 4.1.1.n1), encoded by EAE_19205 or MetaCyc_GHNA_3907_MONOMER.
- H2O + Allantoin <-> H(+) + allantoate in the intracellular. Allantoin amidohydrolase (EC 3.5.2.5), encoded by EAE_19175 or MetaCyc_GHNA_3901_MONOMER.
- H2O + allantoate <-> urea + (-)-ureidoglycolate in the intracellular. Allantoate amidinohydrolase (EC 3.5.3.4), no gene assigned.
- H(+) + oxalurate + NADPH <-> (-)-ureidoglycolate + NADP(+) in the intracellular. (S)-Ureidoglycolate:NADP+ oxidoreductase (EC 1.1.1.154), no gene assigned.
- Allantoin <-> Allantoin in the intracellular. (S)(+)-Allantoin racemase (EC 5.1.99.3), encoded by EAE_19180.
- hypoxanthine + alpha-D-ribose 1-phosphate(2-) <-> inosine + phosphate in the intracellular. inosine:phosphate alpha-D-ribosyltransferase (EC 2.4.2.1, 2.4.2.15, 2.4.2.44), encoded by EAE_10595 or MetaCyc_GHNA_2165_MONOMER.
- H(+) + GTP + ADP <-> ATP + GDP(2-) in the intracellular. ATP:GDP phosphotransferase (EC 2.7.4.6, 2.7.4.8), encoded by EAE_00725 or EAE_17165 or EAE_22820 or MetaCyc_GHNA_149_MONOMER.
- H(+) + H2O + GTP <-> H(+) + GDP(2-) + phosphate in the intracellular. GTP phosphohydrolase (EC 3.6.1.15, 3.6.1.3, 3.6.1.5, 3.6.5.-, 3.6.5.1, 3.6.5.2, 3.6.5.3, 3.6.5.4, 3.6.5.5, 3.6.5.6, 3.6.5.n1), encoded by MetaCyc_GHNA_4398_MONOMER or MetaCyc_GHNA_4772_MONOMER or MetaCyc_GHNA_882_MONOMER or MetaCyc_GHNA_1890_MONOMER or MetaCyc_GHNA_1904_MONOMER or MetaCyc_GHNA_4919_MONOMER.
- H(+) + AMP + 5-phosphoribosyl diphosphate <-> ATP + D-ribose 5-phosphate in the intracellular. ATP:D-ribose-5-phosphate diphosphotransferase (EC 2.7.6.1), encoded by EAE_16710 or MetaCyc_GHNA_3407_MONOMER.
- alpha-D-ribose 1-phosphate(2-) <-> D-ribose 5-phosphate in the intracellular. D-Ribose 1,5-phosphomutase (EC 5.4.2.2, 5.4.2.7), encoded by EAE_10590 or EAE_14060 or MetaCyc_GHNA_2164_MONOMER.
- adenine + D-ribose 5-phosphate <-> AMP + H2O in the intracellular. AMP phosphoribohydrolase (EC 3.2.2.4), encoded by EAE_23205 or MetaCyc_GHNA_4705_MONOMER.
- H2O + ADP-D-ribose <-> 2 H(+) + AMP + D-ribose 5-phosphate in the intracellular. ADP-ribose ribophosphohydrolase (EC 3.6.1.-, 3.6.1.13, 3.6.1.21, 3.6.1.53), encoded by EAE_03590 or EAE_05210 or MetaCyc_GHNA_731_MONOMER.
- H(+) + (2S)-2-[5-amino-1-(5-O-phosphonato-beta-D-ribosyl)imidazole-4-carboxamido]succinate + ADP + phosphate <-> ATP + L-aspartate(1-) + 5-amino-1-(5-phosphonato-D-ribosyl)imidazole-4-carboxylate in the intracellular. 1-(5-Phosphoribosyl)-5-amino-4-carboxyimidazole:L-aspartate ligase (ADP-forming) (EC 6.3.2.6), encoded by EAE_00520 or MetaCyc_GHNA_108_MONOMER.
- 5-amino-1-(5-phosphonato-D-ribosyl)imidazole-4-carboxylate <-> 5-carboxylatoamino-1-(5-O-phosphonato-D-ribosyl)imidazole(3-) in the intracellular. 5-carboxyamino-1-(5-phospho-D-ribosyl)imidazole carboxymutase (EC 5.4.99.18), encoded by EAE_13120.
- ATP + ADP <-> ATP + ADP in the intracellular. ATP:ADP phosphatransferase (EC 2.4.2.12, 2.7.4.6, 3.6.4.10), encoded by EAE_00725 or EAE_17165 or EAE_22820.
- AMP + ATP <-> 2 ADP in the intracellular. ATP:AMP phosphotransferase (EC 2.7.4.3), encoded by EAE_13010 or MetaCyc_GHNA_2654_MONOMER.
- H(+) + ATP + IDP <-> ITP(3-) + ADP in the intracellular. ATP:IDP phosphotransferase (EC 2.7.4.6), encoded by EAE_00725.
- 2 H(+) + guanosine 3',5'-bis(diphosphate) + phosphate <-> H(+) + guanosine 3'-diphosphate 5'-triphosphate + H2O in the intracellular. guanosine 3'-diphosphate 5'-triphosphate 5'-phosphohydrolase (EC 3.6.1.11, 3.6.1.40), encoded by EAE_00625 or EAE_07775 or MetaCyc_GHNA_1580_MONOMER.
- H(+) + AMP + guanosine 3'-diphosphate 5'-triphosphate <-> ATP + GTP in the intracellular. ATP:GTP 3'-diphosphotransferase (EC 2.7.6.5), encoded by EAE_01965 or MetaCyc_GHNA_1302_MONOMER or MetaCyc_GHNA_403_MONOMER.
- 2 H(+) + 2 ADP <-> P(1),P(4)-bis(5'-adenosyl) tetraphosphate(4-) + H2O in the intracellular. P1,P4-bis(5'-adenosyl)-tetraphosphate nucleotidebisphosphohydrolase (EC 3.6.1.41), encoded by EAE_11015 or MetaCyc_GHNA_2247_MONOMER.
- H2O + 2',3'-cyclic GMP <-> H(+) + 3'-GMP in the intracellular. 2',3'-Cyclic GMP 3'-nucleotidohydrolase (EC 3.1.4.16), encoded by EAE_09510.
- H2O + 2',3'-cyclic AMP <-> H(+) + 3'-AMP in the intracellular. 2',3'-Cyclic AMP 3'-nucleotidohydrolase (EC 3.1.4.16), encoded by EAE_09510.
- H2O + ATP <-> H(+) + ADP + phosphate in the intracellular. ATP phosphohydrolase (EC 3.6.3.6), encoded by EAE_01960 or MetaCyc_GHNA_916_MONOMER or MetaCyc_GHNA_1461_MONOMER or MetaCyc_GHNA_2752_MONOMER or MetaCyc_GHNA_3989_MONOMER or MetaCyc_GHNA_4306_MONOMER or MetaCyc_GHNA_4389_MONOMER or MetaCyc_GHNA_4822_MONOMER or MetaCyc_GHNA_4919_MONOMER or MetaCyc_GHNA_3139_MONOMER.
- dIDP + ATP <-> dITP + ADP in the intracellular. ATP:dIDP phosphotransferase (EC 2.7.4.6), encoded by EAE_00725.
- H(+) + AMP + ADP <-> adenosine + ATP in the intracellular. ATP:adenosine 5'-phosphotransferase (EC 2.7.1.20, 2.7.1.74), encoded by EAE_01860 or EAE_09950 or EAE_10550 or EAE_13035 or EAE_18920 or EAE_24445.
- adenosine + phosphate <-> AMP + H2O in the intracellular. Adenosine 5'-monophosphate phosphohydrolase (EC 3.1.3.1, 3.1.3.2, 3.1.3.31, 3.1.3.5, 3.1.3.6, 3.6.1.11, 3.6.1.5, 3.6.1.9), encoded by EAE_01860 or EAE_09950 or EAE_10550 or EAE_13035 or EAE_18920 or EAE_24445 or MetaCyc_GHNA_2029_MONOMER or MetaCyc_GHNA_4950_MONOMER.
- adenosine + phosphate <-> adenine + alpha-D-ribose 1-phosphate(2-) in the intracellular. Adenosine:phosphate alpha-D-ribosyltransferase (EC 2.4.2.1, 2.4.2.28), encoded by EAE_10595 or MetaCyc_GHNA_2165_MONOMER.
- H2O + adenosine <-> adenine + beta-D-ribose in the intracellular. Adenosine ribohydrolase (EC 3.2.2.1, 3.2.2.7, 3.2.2.8), encoded by EAE_10595.
- H2O + ADP <-> H(+) + AMP + phosphate in the intracellular. ADP phosphohydrolase (EC 3.1.3.1, 3.1.3.10, 3.1.3.2, 3.1.3.26, 3.1.3.31, 3.1.3.49, 3.1.3.8, 3.1.4.1, 3.1.4.16, 3.1.4.37, 3.6.1.1, 3.6.1.15, 3.6.1.18, 3.6.1.22, 3.6.1.42, 3.6.1.5, 3.6.1.53, 3.6.1.6, 3.6.1.9, 3.6.3.32, 3.6.4.2, 3.6.4.9), encoded by MetaCyc_GHNA_1826_MONOMER.
- oxalurate + phosphate <-> carbamoyl phosphate(2-) + oxamate in the intracellular. Carbamoyl-phosphate:oxamate carbamoyltransferase (EC 2.1.3.5), no gene assigned.

Genes: EAE_17165, EAE_22820, EAE_00725, EAE_17080, MetaCyc_GHNA_3500_MONOMER, MetaCyc_GHNA_4622_MONOMER, EAE_16710, MetaCyc_GHNA_3407_MONOMER, EAE_10590, EAE_14060, MetaCyc_GHNA_2164_MONOMER, EAE_01425, EAE_01430, EAE_24240, EAE_24245, EAE_19120, MetaCyc_GHNA_3890_MONOMER, EAE_24560, MetaCyc_GHNA_4973_MONOMER, EAE_08235, MetaCyc_GHNA_1685_MONOMER, EAE_00595, EAE_22795, EAE_08240, MetaCyc_GHNA_123_MONOMER, EAE_00590, MetaCyc_GHNA_122_MONOMER, MetaCyc_GHNA_1686_MONOMER, EAE_16565, MetaCyc_GHNA_3378_MONOMER, EAE_00520, MetaCyc_GHNA_108_MONOMER, EAE_04255, EAE_07870, MetaCyc_GHNA_741_MONOMER, MetaCyc_GHNA_1603_MONOMER, EAE_04830, EAE_06440, EAE_08125, EAE_08130, EAE_09665, EAE_07030, EAE_07315, EAE_09760, EAE_10540, EAE_11715, EAE_11850, EAE_12990, EAE_13885, EAE_16405, EAE_22770, MetaCyc_GHNA_149_MONOMER, MetaCyc_GHNA_291_MONOMER, MetaCyc_GHNA_292_MONOMER, MetaCyc_GHNA_4909_MONOMER, MetaCyc_GHNA_4910_MONOMER, EAE_13010, MetaCyc_GHNA_2654_MONOMER, EAE_09345, MetaCyc_GHNA_1909_MONOMER, EAE_01860, EAE_09950, EAE_10550, EAE_13035, EAE_18920, EAE_24445, MetaCyc_GHNA_2029_MONOMER, MetaCyc_GHNA_4950_MONOMER, EAE_12985, MetaCyc_GHNA_2649_MONOMER, EAE_17980, MetaCyc_GHNA_3664_MONOMER, EAE_10595, MetaCyc_GHNA_2165_MONOMER, EAE_23205, MetaCyc_GHNA_4705_MONOMER, EAE_13020, MetaCyc_GHNA_2656_MONOMER, EAE_23725, MetaCyc_GHNA_4807_MONOMER, EAE_11325, MetaCyc_GHNA_2309_MONOMER, EAE_00665, MetaCyc_GHNA_137_MONOMER, EAE_00395, EAE_00660, MetaCyc_GHNA_136_MONOMER, MetaCyc_GHNA_83_MONOMER, EAE_11455, MetaCyc_GHNA_2335_MONOMER, EAE_11950, MetaCyc_GHNA_2441_MONOMER, EAE_06435, MetaCyc_GHNA_1300_MONOMER, EAE_19195, MetaCyc_GHNA_3905_MONOMER, EAE_19175, MetaCyc_GHNA_3901_MONOMER, EAE_19180, EAE_19200, MetaCyc_GHNA_3906_MONOMER, EAE_06445, MetaCyc_GHNA_1302_MONOMER, EAE_00625, EAE_07775, MetaCyc_GHNA_1580_MONOMER, EAE_01965, MetaCyc_GHNA_403_MONOMER, EAE_11015, MetaCyc_GHNA_2247_MONOMER, EAE_01895, EAE_01900, MetaCyc_GHNA_389_MONOMER, MetaCyc_GHNA_390_MONOMER, EAE_01890, EAE_09515, MetaCyc_GHNA_388_MONOMER, EAE_00860, MetaCyc_GHNA_176_MONOMER, EAE_01960, EAE_03155, MetaCyc_GHNA_645_MONOMER, EAE_09510, EAE_11600, MetaCyc_GHNA_2364_MONOMER, MetaCyc_GHNA_916_MONOMER, MetaCyc_GHNA_1461_MONOMER, MetaCyc_GHNA_2752_MONOMER, MetaCyc_GHNA_3989_MONOMER, MetaCyc_GHNA_4306_MONOMER, MetaCyc_GHNA_4389_MONOMER, MetaCyc_GHNA_4822_MONOMER, MetaCyc_GHNA_4919_MONOMER, MetaCyc_GHNA_3139_MONOMER, EAE_03590, EAE_05210, MetaCyc_GHNA_731_MONOMER, EAE_13270, EAE_17680, MetaCyc_GHNA_2707_MONOMER, MetaCyc_GHNA_3601_MONOMER, EAE_13115, MetaCyc_GHNA_2675_MONOMER, EAE_13120, EAE_19205, MetaCyc_GHNA_3907_MONOMER, EAE_19215, MetaCyc_GHNA_3911_MONOMER, MetaCyc_GHNA_729_MONOMER, MetaCyc_GHNA_4398_MONOMER, MetaCyc_GHNA_4772_MONOMER, MetaCyc_GHNA_882_MONOMER, MetaCyc_GHNA_1890_MONOMER, MetaCyc_GHNA_1904_MONOMER, MetaCyc_GHNA_1826_MONOMER, MetaCyc_GHNA_2676_MONOMER